# Pentose and glucuronate interconversions - Arthrobacter alpinus R3.8
KEGG pathway aaq00040
Organism: Arthrobacter alpinus R3.8 (Prokaryotes > Bacteria > Actinomycetota > Arthrobacter)
Derived from the reference map by orthology, which does not show that the pathway is active here.
Class: Metabolism > Carbohydrate metabolism

## Reactions
  D-Glucose 1-phosphate => UDP-glucose. UTP + D-Glucose 1-phosphate <=> Diphosphate + UDP-glucose (R00289, EC 2.7.7.9). Catalysed by UTP--glucose-1-phosphate uridylyltransferase: AOC05_12380.
  D-Glucuronate <=> D-Fructuronate (R01482, EC 5.3.1.12). Catalysed by glucuronate isomerase: AOC05_10400.
  D-Mannonate <=> 2-Dehydro-3-deoxy-D-gluconate. D-Mannonate <=> 2-Dehydro-3-deoxy-D-gluconate + H2O (R05606, EC 4.2.1.8). Catalysed by mannonate dehydratase: AOC05_10390, AOC05_16810.
  D-Galacturonate <=> D-Tagaturonate (R01983, EC 5.3.1.12). Catalysed by glucuronate isomerase: AOC05_10400.
  L-Xylulose <=> L-Xylulose 1-phosphate. ATP + L-Xylulose <=> ADP + L-Xylulose 1-phosphate (R01902, EC 2.7.1.5). Catalysed by rhamnulokinase: AOC05_13920.
  L-Xylulose <=> L-Lyxose (R01906, EC 5.3.1.-). Catalysed by L-rhamnose isomerase / sugar isomerase: AOC05_13930.
  2,5-Dioxopentanoate => 2-Oxoglutarate. 2,5-Dioxopentanoate + NAD+ + H2O <=> 2-Oxoglutarate + NADH + H+ (R11768, EC 1.2.1.-). Catalysed by alpha-ketoglutaric semialdehyde dehydrogenase: AOC05_08690.
  D-Ribulose 5-phosphate <=> D-Xylulose 5-phosphate (R01529, EC 5.1.3.1). Catalysed by ribulose-phosphate 3-epimerase: AOC05_05490.
  L-Arabinose <=> L-Ribulose (R01761, EC 5.3.1.4). Catalysed by L-arabinose isomerase: AOC05_13940.
